Pentose phosphate pathway in Campylobacter jejuni subsp jejuni 1997 7
Subsystem of AGORA2 Campylobacter jejuni subsp jejuni 1997 7, a genome-scale metabolic model of Campylobacter jejuni subsp jejuni 1997 7, version 2.01. It holds 9 reactions and 12 genes.

1. gluconate 2-dehydrogenase (acceptor), EC 1.1.99.3
   FAD + D-gluconate → 2-Dehydro-D-gluconate + FADH2  (cytosol)
   Genes: CJE21_RS02530

2. Sedoheptulose 1,7-bisphosphate D-glyceraldehyde-3-phosphate-lyase, EC 4.1.2.13
   Sedoheptulose 1,7-bisphosphate ⇌ Dihydroxyacetone phosphate + D-Erythrose 4-phosphate  (cytosol)
   Genes: CJE21_RS00620

3. Transaldolase, EC 2.2.1.2
   Glyceraldehyde 3-phosphate + Sedoheptulose 7-phosphate ⇌ D-Erythrose 4-phosphate + D-Fructose 6-phosphate  (cytosol)
   Genes: 889223.3.1364_41.peg

4. Transketolase, EC 2.2.1.1
   D-Erythrose 4-phosphate + D-xylulose 5-phosphate(2-) ⇌ D-Fructose 6-phosphate + Glyceraldehyde 3-phosphate  (cytosol)
   Genes: 889223.3.1248_42.peg

5. D-xylulose-5-phosphate:thiamin diphosphate glycolaldehydetransferase
   H+ + Thiamine diphosphate + D-xylulose 5-phosphate(2-) ⇌ alpha,beta-Dihydroxyethyl-ThDP + Glyceraldehyde 3-phosphate  (cytosol)
   Genes: WP_002858717.1

6. Transketolase, EC 2.2.1.1
   alpha-D-Ribose 5-phosphate + D-xylulose 5-phosphate(2-) ⇌ Glyceraldehyde 3-phosphate + Sedoheptulose 7-phosphate  (cytosol)
   Genes: 889223.3.1248_42.peg

7. Phosphoribosylpyrophosphate Synthetase, EC 2.7.6.1
   ATP + alpha-D-Ribose 5-phosphate ⇌ AMP + H+ + 5-Phospho-alpha-D-ribose 1-diphosphate  (cytosol)
   Genes: CJE21_RS00260 or WP_002868123.1

8. Ribose-5-Phosphate Isomerase, EC 5.3.1.6
   alpha-D-Ribose 5-phosphate ⇌ D-ribulose 5-phosphate(2-)  (cytosol)
   Genes: 889223.3.1519_40.peg

9. Ribulose 5-Phosphate 3-Epimerase, EC 5.1.3.1
   D-ribulose 5-phosphate(2-) ⇌ D-xylulose 5-phosphate(2-)  (cytosol)
   Genes: (CJE21_RS04630 or WP_002858571.1) or (CJE21_RS00185 or WP_002895072.1)